Cardiolipin Biosynthesis CL(8:0/11:0/14:0/i-15:0) (SMP0667552)

Organism: Rattus norvegicus
Category: Metabolite Pathway / Metabolic
Propagated by homology from SMP0226640

Summary:
Cardiolipin (CL) is an important component of the inner mitochondrial membrane where it constitutes about 20% of the total lipid composition. It is essential for the optimal function of numerous enzymes that are involved in mitochondrial energy metabolism (Wikipedia). Cardiolipin biosynthesis occurs mainly in the mitochondria, but there also exists an alternative synthesis route for CDP-diacylglycerol that takes place in the endoplasmic reticulum. This second route may supplement this pathway. All membrane-localized enzymes are coloured dark green in the image. First, dihydroxyacetone phosphate (or glycerone phosphate) from glycolysis is used by the cytosolic enzyme glycerol-3-phosphate dehydrogenase [NAD(+)] to synthesize sn-glycerol 3-phosphate. Second, the mitochondrial outer membrane enzyme glycerol-3-phosphate acyltransferase esterifies an acyl-group to the sn-1 position of sn-glycerol 3-phosphate to form 1-acyl-sn-glycerol 3-phosphate (lysophosphatidic acid or LPA). Third, the enzyme 1-acyl-sn-glycerol-3-phosphate acyltransferase converts LPA into phosphatidic acid (PA or 1,2-diacyl-sn-glycerol 3-phosphate) by esterifying an acyl-group to the sn-2 position of the glycerol backbone. PA is then transferred to the inner mitochondrial membrane to continue cardiolipin synthesis. Fourth, magnesium-dependent phosphatidate cytidylyltransferase catalyzes the conversion of PA into CDP-diacylglycerol. Fifth, CDP-diacylglycerol--glycerol-3-phosphate 3-phosphatidyltransferase synthesizes phosphatidylglycerophosphate (PGP). Sixth, phosphatidylglycerophosphatase and protein-tyrosine phosphatase dephosphorylates PGP to form phosphatidylglycerol (PG). Last, cardiolipin synthase catalyzes the synthesis of cardiolipin by transferring a phosphatidyl group from a second CDP-diacylglycerol to PG. It requires a divalent metal cation cofactor.

References:
PMID 15057822, PMID 22673903, PMID 15489334, PMID 15632090